GCA_900200035.1 (dienerlab/2026_strain_course): BIFIDOSHUNT2
Organism: an organism or community that the file does not name
73 reactions and 28 genes.

reaction | equation | compartment | EC | gene rule | PMID
rxn00216_c0: ATP:D-glucose 6-phosphotransferase | D-Glucose + ATP -> H+ + ADP + D-glucose-6-phosphate | cytosol | 2.7.1.1, 2.7.1.2 | FZTC01000022_1_268 | -
rxn00558_c0: D-glucose-6-phosphate aldose-ketose-isomerase | D-glucose-6-phosphate <-> D-fructose-6-phosphate | cytosol | 5.3.1.9 | FZTC01000009_1_30 | -
rxn00785_c0: D-Fructose 6-phosphate:D-glyceraldehyde-3-phosphate glycolaldehyde transferase | D-fructose-6-phosphate + Glyceraldehyde3-phosphate <-> D-Xylulose5-phosphate + D-Erythrose4-phosphate | cytosol | 2.2.1.1 | FZTC01000022_1_326 or FZTC01000034_1_90 | -
rxn01116_c0: D-Ribulose-5-phosphate 3-epimerase | D-Ribulose5-phosphate <-> D-Xylulose5-phosphate | cytosol | 5.1.3.1 | FZTC01000052_1_38 | -
rxn01187_c0: D-Xylulose 5-phosphate D-glyceraldehyde-3-phosphate-lyase (adding phosphate; acetyl-phosphate-forming) | Phosphate + D-Xylulose5-phosphate -> H2O + Acetylphosphate + Glyceraldehyde3-phosphate | cytosol | 4.1.2.9 | - | -
rxn00781_c0: D-Glyceraldehyde-3-phosphate:NAD+ oxidoreductase(phosphorylating) | Phosphate + NAD + Glyceraldehyde3-phosphate <-> H+ + NADH + 1,3-Bisphospho-D-glycerate | cytosol | 1.2.1.12 | FZTC01000017_1_271 or FZTC01000019_1_122 or FZTC01000019_1_75 or FZTC01000034_1_84 | -
rxn01100_c0: ATP:3-phospho-D-glycerate 1-phosphotransferase | ATP + 3-Phosphoglycerate <-> ADP + 1,3-Bisphospho-D-glycerate | cytosol | 2.7.2.3 | FZTC01000034_1_83 | -
rxn01216_c0: 3-phospho-D-glycerate 1,2-phosphomutase | H+ + 1,3-Bisphospho-D-glycerate -> DPG | cytosol | 5.4.2.11 | FZTC01000015_1_698 | -
rxn01104_c0: 2,3-bisphospho-D-glycerate 2-phosphohydrolase | H2O + DPG -> Phosphate + 2 H+ + 3-Phosphoglycerate | cytosol | 5.4.2.11 | FZTC01000015_1_698 | -
rxn01106_c0: 2-Phospho-D-glycerate 2,3-phosphomutase | 2-Phospho-D-glycerate <-> 3-Phosphoglycerate | cytosol | 5.4.2.12 | FZTC01000015_1_698 or FZTC01000053_1_47 | -
rxn01200_c0: Sedoheptulose-7-phosphate:D-glyceraldehyde-3-phosphate glycolaldehyde transferase | Glyceraldehyde3-phosphate + Sedoheptulose7-phosphate <-> ribose-5-phosphate + D-Xylulose5-phosphate | cytosol | 2.2.1.1 | FZTC01000022_1_326 or FZTC01000034_1_90 | -
rxn00777_c0: D-ribose-5-phosphate aldose-ketose-isomerase | ribose-5-phosphate <-> D-Ribulose5-phosphate | cytosol | 5.3.1.6 | FZTC01000009_1_103 or FZTC01000034_1_72 | -
rxn15114_c0: D-ribose-5-phosphate aldose-ketose-isomerase | alpha-D-Ribose 5-phosphate <-> D-Ribulose5-phosphate | cytosol | 5.3.1.6 | FZTC01000009_1_103 or FZTC01000034_1_72 | -
rxn04443_c0: sedoheptulose-7-phosphate:D-glyceraldehyde-3-phosphate glycolaldehydetransferase | ribose-5-phosphate + Aminofructose 6-phosphate <-> Sedoheptulose7-phosphate + Iminoerythrose 4-phosphate | cytosol | 2.2.1.1 | FZTC01000022_1_326 or FZTC01000034_1_90 | -
rxn01333_c0: sedoheptulose-7-phosphate:D-glyceraldehyde-3-phosphate glyceronetransferase | Glyceraldehyde3-phosphate + Sedoheptulose7-phosphate <-> D-fructose-6-phosphate + D-Erythrose4-phosphate | cytosol | 2.2.1.2 | FZTC01000014_1_153 | -
rxn02380_c0: beta-D-Glucose 6-phosphate ketol-isomerase | beta-D-Glucose 6-phosphate <-> D-fructose-6-phosphate | cytosol | 5.3.1.9 | FZTC01000009_1_30 | -
rxn15271_c0: beta-D-Fructose 6-phosphate:D-glyceraldehyde-3-phosphate glycolaldehyde transferase | Glyceraldehyde3-phosphate + 6-O-phosphonato-beta-D-fructofuranose <-> D-Xylulose5-phosphate + D-Erythrose4-phosphate | cytosol | 2.2.1.1 | FZTC01000022_1_326 or FZTC01000034_1_90 | -
rxn04676_c0: D-xylulose-5-phosphate:thiamin diphosphate glycolaldehydetransferase | TPP + D-Xylulose5-phosphate <-> Glyceraldehyde3-phosphate + 2-(1,2-Dihydroxyethyl)-TPP | cytosol | 2.2.1.1 | FZTC01000022_1_326 or FZTC01000034_1_90 | -
rxn15228_c0: Sedoheptulose-7-phosphate:D-glyceraldehyde-3-phosphate glycolaldehyde transferase | Glyceraldehyde3-phosphate + Sedoheptulose7-phosphate <-> D-Xylulose5-phosphate + alpha-D-Ribose 5-phosphate | cytosol | 2.2.1.1 | FZTC01000022_1_326 or FZTC01000034_1_90 | -
rxn15630_c0: sedoheptulose-7-phosphate:D-glyceraldehyde-3-phosphate glycolaldehydetransferase | Aminofructose 6-phosphate + alpha-D-Ribose 5-phosphate <-> Sedoheptulose7-phosphate + Iminoerythrose 4-phosphate | cytosol | 2.2.1.1 | FZTC01000022_1_326 or FZTC01000034_1_90 | -
rxn04678_c0: D-Sedoheptulose-7-phosphate:thiamin diphosphate glycolaldehydetransferase | TPP + Sedoheptulose7-phosphate <-> ribose-5-phosphate + 2-(1,2-Dihydroxyethyl)-TPP | cytosol | 2.2.1.1 | FZTC01000022_1_326 or FZTC01000034_1_90 | -
rxn15640_c0: D-Sedoheptulose-7-phosphate:thiamin diphosphate glycolaldehydetransferase | TPP + Sedoheptulose7-phosphate <-> 2-(1,2-Dihydroxyethyl)-TPP + alpha-D-Ribose 5-phosphate | cytosol | 2.2.1.1 | FZTC01000022_1_326 or FZTC01000034_1_90 | -
rxn00225_c0: ATP:acetate phosphotransferase | ATP + Acetate <-> ADP + Acetylphosphate | cytosol | 2.7.2.1 | FZTC01000020_1_153 or FZTC01000022_1_214 or FZTC01000022_1_322 or FZTC01000022_1_323 or FZTC01000023_1_41 | -
rxn01977_c0: alpha-D-Glucose 6-phosphate ketol-isomerase | D-glucose-6-phosphate <-> beta-D-Glucose 6-phosphate | cytosol | 5.3.1.9 | FZTC01000009_1_30 | -
rxn00459_c0: 2-phospho-D-glycerate hydro-lyase (phosphoenolpyruvate-forming) | 2-Phospho-D-glycerate <-> H2O + Phosphoenolpyruvate | cytosol | 4.2.1.11 | FZTC01000012_1_219 | -
rxn00148_c0: ATP:pyruvate 2-O-phosphotransferase | H+ + ADP + Phosphoenolpyruvate -> Pyruvate + ATP | cytosol | 2.7.1.40 | FZTC01000019_1_733 or FZTC01000020_1_158 | -
rxn00499_c0: (S)-Lactate:NAD+ oxidoreductase | NAD + L-Lactate <-> H+ + Pyruvate + NADH | cytosol | 1.1.1.27 | FZTC01000019_1_467 or FZTC01000019_1_697 | -
rxn00304_c0: GTP:pyruvate 2-O-phosphotransferase | H+ + Phosphoenolpyruvate + GDP -> Pyruvate + GTP | cytosol | 2.7.1.40 | FZTC01000019_1_733 or FZTC01000020_1_158 | -
rxn00411_c0: CTP:pyruvate 2-O-phosphotransferase | H+ + Phosphoenolpyruvate + CDP -> Pyruvate + CTP | cytosol | 2.7.1.40 | FZTC01000019_1_733 or FZTC01000020_1_158 | -
rxn00460_c0: UTP:pyruvate 2-O-phosphotransferase | H+ + UDP + Phosphoenolpyruvate -> Pyruvate + UTP | cytosol | 2.7.1.40 | FZTC01000019_1_733 or FZTC01000020_1_158 | -
rxn00517_c0: ITP:pyruvate 2-O-phosphotransferase | H+ + Phosphoenolpyruvate + IDP -> Pyruvate + ITP | cytosol | 2.7.1.40 | FZTC01000019_1_733 or FZTC01000020_1_158 | -
rxn00518_c0: ITP:D-glucose 6-phosphotransferase | D-Glucose + ITP -> H+ + D-glucose-6-phosphate + IDP | cytosol | 2.7.1.1, 2.7.1.2 | FZTC01000022_1_268 | -
rxn00635_c0: ITP:D-fructose 6-phosphotransferase | D-Fructose + ITP -> H+ + IDP + D-fructose-6-phosphate | cytosol | 2.7.1.1, 2.7.1.2 | FZTC01000022_1_268 | -
rxn00976_c0: ITP:D-mannose 6-phosphotransferase | ITP + D-Mannose -> H+ + IDP + D-mannose-6-phosphate | cytosol | 2.7.1.1, 2.7.1.2 | FZTC01000022_1_268 | -
rxn01442_c0: ITP:D-glucosamine 6-phosphotransferase | ITP + GLUM -> H+ + IDP + D-Glucosamine phosphate | cytosol | 2.7.1.1, 2.7.1.2 | FZTC01000022_1_268 | -
rxn02043_c0: ITP:D-hexose 6-phosphotransferase | ITP + D-Hexose -> IDP + D-Hexose 6-phosphate | cytosol | 2.7.1.1, 2.7.1.2 | FZTC01000022_1_268 | -
rxn02059_c0: ITP:D-hexose 6-phosphotransferase | ITP + Sorbitol -> H+ + IDP + Sorbitol 6-phosphate | cytosol | 2.7.1.1, 2.7.1.2 | FZTC01000022_1_268 | -
rxn15058_c0: ITP:D-glucose 6-phosphotransferase | ITP + ALPHA-D-GLUCOSE -> H+ + IDP + 6-O-phosphonato-alpha-D-glucopyranose | cytosol | 2.7.1.1, 2.7.1.2 | FZTC01000022_1_268 | -
rxn15364_c0: alpha-D-Glucose 6-phosphate ketol-isomerase | 6-O-phosphonato-alpha-D-glucopyranose <-> 6-O-phosphonato-beta-D-fructofuranose | cytosol | 5.3.1.9 | FZTC01000009_1_30 | -
rxn15059_c0: ITP:D-glucose 6-phosphotransferase | beta-D-Glucose + ITP -> H+ + IDP + beta-D-Glucose 6-phosphate | cytosol | 2.7.1.1, 2.7.1.2 | FZTC01000022_1_268 | -
rxn15084_c0: ITP:D-fructose 6-phosphotransferase | D-Fructose + ITP -> H+ + IDP + 6-O-phosphonato-beta-D-fructofuranose | cytosol | 2.7.1.1, 2.7.1.2 | FZTC01000022_1_268 | -
rxn15175_c0: ITP:D-mannose 6-phosphotransferase | ITP + ALPHA-D-MANNOSE -> H+ + IDP + D-mannose-6-phosphate | cytosol | 2.7.1.1, 2.7.1.2 | FZTC01000022_1_268 | -
rxn15176_c0: ITP:D-mannose 6-phosphotransferase | ITP + beta-D-Mannose -> H+ + IDP + D-mannose-6-phosphate | cytosol | 2.7.1.1, 2.7.1.2 | FZTC01000022_1_268 | -
rxn15287_c0: ITP:D-glucosamine 6-phosphotransferase | ITP + beta-D-Glucosamine -> H+ + IDP + D-Glucosamine phosphate | cytosol | 2.7.1.1, 2.7.1.2 | FZTC01000022_1_268 | -
rxn00840_c0: dATP:pyruvate 2-O-phosphotransferase | H+ + Phosphoenolpyruvate + dADP -> Pyruvate + dATP | cytosol | 2.7.1.40 | FZTC01000019_1_733 or FZTC01000020_1_158 | -
rxn00841_c0: dATP:D-glucose 6-phosphotransferase | D-Glucose + dATP -> H+ + D-glucose-6-phosphate + dADP | cytosol | 2.7.1.1, 2.7.1.2 | FZTC01000022_1_268 | -
rxn00842_c0: dATP:D-fructose 6-phosphotransferase | D-Fructose + dATP -> H+ + D-fructose-6-phosphate + dADP | cytosol | 2.7.1.1, 2.7.1.2 | FZTC01000022_1_268 | -
rxn00978_c0: dATP:D-mannose 6-phosphotransferase | dATP + D-Mannose -> H+ + D-mannose-6-phosphate + dADP | cytosol | 2.7.1.1, 2.7.1.2 | FZTC01000022_1_268 | -
rxn01443_c0: dATP:D-glucosamine 6-phosphotransferase | dATP + GLUM -> H+ + D-Glucosamine phosphate + dADP | cytosol | 2.7.1.1, 2.7.1.2 | FZTC01000022_1_268 | -
rxn02044_c0: dATP:D-hexose 6-phosphotransferase | dATP + D-Hexose -> dADP + D-Hexose 6-phosphate | cytosol | 2.7.1.1, 2.7.1.2 | FZTC01000022_1_268 | -
rxn02060_c0: dATP:D-hexose 6-phosphotransferase | Sorbitol + dATP -> H+ + dADP + Sorbitol 6-phosphate | cytosol | 2.7.1.1, 2.7.1.2 | FZTC01000022_1_268 | -
rxn15148_c0: dATP:D-glucose 6-phosphotransferase | dATP + ALPHA-D-GLUCOSE -> H+ + dADP + 6-O-phosphonato-alpha-D-glucopyranose | cytosol | 2.7.1.1, 2.7.1.2 | FZTC01000022_1_268 | -
rxn15149_c0: dATP:D-glucose 6-phosphotransferase | beta-D-Glucose + dATP -> H+ + dADP + beta-D-Glucose 6-phosphate | cytosol | 2.7.1.1, 2.7.1.2 | FZTC01000022_1_268 | -
rxn15150_c0: dATP:D-fructose 6-phosphotransferase | D-Fructose + dATP -> H+ + dADP + 6-O-phosphonato-beta-D-fructofuranose | cytosol | 2.7.1.1, 2.7.1.2 | FZTC01000022_1_268 | -
rxn15180_c0: dATP:D-mannose 6-phosphotransferase | dATP + ALPHA-D-MANNOSE -> H+ + D-mannose-6-phosphate + dADP | cytosol | 2.7.1.1, 2.7.1.2 | FZTC01000022_1_268 | -
rxn15181_c0: dATP:D-mannose 6-phosphotransferase | dATP + beta-D-Mannose -> H+ + D-mannose-6-phosphate + dADP | cytosol | 2.7.1.1, 2.7.1.2 | FZTC01000022_1_268 | -
rxn15288_c0: dATP:D-glucosamine 6-phosphotransferase | dATP + beta-D-Glucosamine -> H+ + D-Glucosamine phosphate + dADP | cytosol | 2.7.1.1, 2.7.1.2 | FZTC01000022_1_268 | -
rxn01354_c0: dGTP:pyruvate 2-O-phosphotransferase | H+ + Phosphoenolpyruvate + dGDP -> Pyruvate + dGTP | cytosol | 2.7.1.40 | FZTC01000019_1_733 or FZTC01000020_1_158 | -
rxn01667_c0: NTP:pyruvate O2-phosphotransferase | H+ + Phosphoenolpyruvate + NDP -> Pyruvate + NTP | cytosol | 2.7.1.40 | FZTC01000019_1_733 or FZTC01000020_1_158 | -
rxn00547_c0: ATP:D-fructose 6-phosphotransferase | ATP + D-Fructose -> H+ + ADP + D-fructose-6-phosphate | cytosol | 2.7.1.1, 2.7.1.2 | FZTC01000015_1_457 or FZTC01000019_1_396 or FZTC01000022_1_268 or FZTC01000053_1_97 | -
rxn00975_c0: ATP:D-mannose 6-phosphotransferase | ATP + D-Mannose -> H+ + ADP + D-mannose-6-phosphate | cytosol | 2.7.1.1, 2.7.1.2 | FZTC01000022_1_268 | -
rxn01169_c0: ATP:beta-D-glucose 6-phosphotransferase | beta-D-Glucose + ATP -> H+ + ADP + beta-D-Glucose 6-phosphate | cytosol | 2.7.1.1, 2.7.1.2 | FZTC01000022_1_268 | -
rxn01439_c0: ATP:D-glucosamine 6-phosphotransferase | ATP + GLUM -> H+ + ADP + D-Glucosamine phosphate | cytosol | 2.7.1.1, 2.7.1.2 | FZTC01000022_1_268 | -
rxn02042_c0: ATP:D-hexose 6-phosphotransferase | ATP + D-Hexose -> ADP + D-Hexose 6-phosphate | cytosol | 2.7.1.1, 2.7.1.2 | FZTC01000022_1_268 | -
rxn02057_c0: ATP:D-hexose 6-phosphotransferase | ATP + Sorbitol -> H+ + ADP + Sorbitol 6-phosphate | cytosol | 2.7.1.1, 2.7.1.2 | FZTC01000022_1_268 | -
rxn02228_c0: 3-Mercaptolactate:NAD+ oxidoreductase | NAD + 3-Mercaptolactate <-> H+ + NADH + Mercaptopyruvate | cytosol | 1.1.1.27 | FZTC01000019_1_467 or FZTC01000019_1_697 | -
rxn02936_c0: 3-Phospho-D-erythronate hydro-lyase | 3-Phospho-D-erythronate <-> H2O + Phosphoenol-4-deoxy-3-tetrulosonate | cytosol | 4.2.1.11 | FZTC01000012_1_219 | -
rxn15081_c0: ATP:D-fructose 6-phosphotransferase | ATP + D-Fructose -> H+ + ADP + 6-O-phosphonato-beta-D-fructofuranose | cytosol | 2.7.1.1, 2.7.1.2 | FZTC01000015_1_457 or FZTC01000019_1_396 or FZTC01000022_1_268 or FZTC01000053_1_97 | -
rxn15173_c0: ATP:D-mannose 6-phosphotransferase | ATP + ALPHA-D-MANNOSE -> H+ + ADP + D-mannose-6-phosphate | cytosol | 2.7.1.1, 2.7.1.2 | FZTC01000022_1_268 | -
rxn15174_c0: ATP:D-mannose 6-phosphotransferase | ATP + beta-D-Mannose -> H+ + ADP + D-mannose-6-phosphate | cytosol | 2.7.1.1, 2.7.1.2 | FZTC01000022_1_268 | -
rxn15249_c0: ATP:alpha-D-glucose 6-phosphotransferase | ATP + ALPHA-D-GLUCOSE -> H+ + ADP + 6-O-phosphonato-alpha-D-glucopyranose | cytosol | 2.7.1.1, 2.7.1.2 | FZTC01000022_1_268 | -
rxn15284_c0: ATP:D-glucosamine 6-phosphotransferase | ATP + beta-D-Glucosamine -> H+ + ADP + D-Glucosamine phosphate | cytosol | 2.7.1.1, 2.7.1.2 | FZTC01000022_1_268 | -
rxn15435_c0: ATP:D-fructose 6-phosphotransferase | ATP + FRUCTOSE -> H+ + ADP + 6-O-phosphonato-beta-D-fructofuranose | cytosol | 2.7.1.1, 2.7.1.2 | FZTC01000015_1_457 or FZTC01000019_1_396 or FZTC01000022_1_268 or FZTC01000053_1_97 | -

Genes: FZTC01000019_1_733, FZTC01000020_1_158, FZTC01000022_1_268, FZTC01000020_1_153, FZTC01000022_1_214, FZTC01000022_1_322, FZTC01000022_1_323, FZTC01000023_1_41, FZTC01000012_1_219, FZTC01000019_1_467, FZTC01000019_1_697, FZTC01000015_1_457, FZTC01000019_1_396, FZTC01000053_1_97, FZTC01000009_1_30, FZTC01000009_1_103, FZTC01000034_1_72, FZTC01000017_1_271, FZTC01000019_1_122, FZTC01000019_1_75, FZTC01000034_1_84, FZTC01000022_1_326, FZTC01000034_1_90, FZTC01000034_1_83, FZTC01000015_1_698, FZTC01000053_1_47, FZTC01000052_1_38, FZTC01000014_1_153